One subsystem of BbigeminaBOND (maureencarey/paradigm), a genome-scale metabolic model of an organism or community that the file does not name: 20 reactions and 33 genes.
The model file names no subsystems; reactions are grouped by the subsystem or pathway that their identifiers have in BiGG, VMH, KEGG or MetaCyc, so a group may be only a fragment of its pathway.

reaction | equation | compartment | EC | gene rule | PMID
Alanyl-tRNA synthetase | L-Alanine + ATP + TRNA(Ala) => L-Alanyl-tRNA(Ala) + AMP + Diphosphate | cytoplasm | 6.1.1.7 | BBBOND_0404330-t26_1-p1 | -
Arginyl-tRNA synthetase | L-Arginine + ATP + TRNA(Arg) => AMP + L-Arginyl-tRNA(Arg) + Diphosphate | cytoplasm | 6.1.1.19 | BBBOND_0202610-t26_1-p1 or BBBOND_0402230-t26_1-p1 | -
Aspartyl-tRNA synthetase | L-Aspartate + ATP + TRNA(Asp) => AMP + L-Aspartyl-tRNA(Asp) + Diphosphate | cytoplasm | 6.1.1.12, 6.1.1.23 | BBBOND_0405360-t26_1-p1 | -
Lysyl-tRNA synthetase | ATP + L-Lysine + TRNA(Lys) => AMP + L-Lysine-tRNA (Lys) + Diphosphate | cytoplasm | 6.1.1.6 | BBBOND_0200990-t26_1-p1 or BBBOND_0211630-t26_1-p1 | -
Valyl-tRNA synthetase | ATP + TRNA(Val) + L-Valine => AMP + Diphosphate + L-Valyl-tRNA(Val) | cytoplasm | 6.1.1.9 | BBBOND_0305510-t26_1-p1 or BBBOND_0307430-t26_1-p1 | -
Phenylalanyl-tRNA synthetase | ATP + L-Phenylalanine + TRNA(Phe) => AMP + L-Phenylalanyl-tRNA(Phe) + Diphosphate | cytoplasm | 6.1.1.20 | (BBBOND_0306130-t26_1-p1 and BBBOND_0313290-t26_1-p1) or BBBOND_0313290-t26_1-p1 | -
Cysteinyl-tRNA synthetase | ATP + L-Cysteine + TRNA(Cys) => AMP + L-Cysteinyl-tRNA(Cys) + Diphosphate | cytoplasm | 6.1.1.16, 6.1.1.15 | BBBOND_0206520-t26_1-p1 or BBBOND_0307230-t26_1-p1 | -
Leucyl-tRNA synthetase | ATP + L-Leucine + TRNA(Leu) => AMP + L-Leucyl-tRNA(Leu) + Diphosphate | cytoplasm | 6.1.1.4 | BBBOND_0307230-t26_1-p1 or BBBOND_0404450-t26_1-p1 | -
Methionyl-tRNA synthetase | ATP + L-Methionine + TRNA(Met) => AMP + L-Methionyl-tRNA (Met) + Diphosphate | cytoplasm | 6.1.1.10 | BBBOND_0207070-t26_1-p1 or BBBOND_0401560-t26_1-p1 | -
Threonyl-tRNA synthetase | ATP + L-Threonine + TRNA(Thr) => AMP + Diphosphate + L-Threonyl-tRNA(Thr) | cytoplasm | 6.1.1.3 | BBBOND_0105550-t26_1-p1 | -
Tryptophanyl-tRNA synthetase | ATP + TRNA(Trp) + L-Tryptophan => AMP + Diphosphate + L-Tryptophanyl-tRNA(Trp) | cytoplasm | 6.1.1.2 | BBBOND_0304170-t26_1-p1 or BBBOND_0312210-t26_1-p1 | -
Asparaginyl-tRNA synthetase | L-Asparagine + ATP + TRNA Asn C10H17O10PR2 => AMP + L-Asparaginyl-tRNA(Asn) + Diphosphate | cytoplasm | 6.1.1.22 | BBBOND_0100960-t26_1-p1 or BBBOND_0107080-t26_1-p1 or BBBOND_0405360-t26_1-p1 | -
Glutaminyl-tRNA synthetase | ATP + L-Glutamine + TRNA(Gln) => AMP + L-Glutaminyl-tRNA(Gln) + Diphosphate | cytoplasm | 6.1.1.18 | BBBOND_0307760-t26_1-p1 or BBBOND_0313520-t26_1-p1 | -
Glycyl-tRNA synthetase | ATP + Glycine + TRNA(Gly) => AMP + Glycyl-tRNA(Gly) + Diphosphate | cytoplasm | 6.1.1.14 | BBBOND_0208080-t26_1-p1 | -
Histidyl-tRNA synthetase | ATP + L-Histidine + TRNA(His) => AMP + L-Histidyl-tRNA(His) + Diphosphate | cytoplasm | 6.1.1.21 | BBBOND_0309480-t26_1-p1 or BBBOND_0402730-t26_1-p1 | -
Isoleucyl-tRNA synthetase | ATP + L-Isoleucine + TRNA(Ile) => AMP + L-Isoleucyl-tRNA(Ile) + Diphosphate | cytoplasm | 6.1.1.5 | BBBOND_0104500-t26_1-p1 or BBBOND_0307430-t26_1-p1 or BBBOND_0307550-t26_1-p1 | -
Prolyl-tRNA synthetase | ATP + L-Proline + TRNA(Pro) => AMP + Diphosphate + L-Prolyl-tRNA(Pro) | cytoplasm | 6.1.1.15 | BBBOND_0101000-t26_1-p1 or BBBOND_0402460-t26_1-p1 | -
Seryl-tRNA synthetase | ATP + L-Serine + TRNA(Ser) => AMP + Diphosphate + L-Seryl-tRNA(Ser) | cytoplasm | 6.1.1.11 | BBBOND_0400920-t26_1-p1 or BBBOND_0402510-t26_1-p1 | -
Tyrosyl-tRNA synthetase | ATP + TRNA(Tyr) + L-Tyrosine => AMP + Diphosphate + L-Tyrosyl-tRNA(Tyr) | cytoplasm | 6.1.1.1 | BBBOND_0108700-t26_1-p1 or BBBOND_0202210-t26_1-p1 | -
Seryl-tRNA synthetase (selenocystein) | ATP + L-Serine + TRNA(SeCys) => AMP + Diphosphate + L-Seryl-tRNA(Sec) | cytoplasm | 6.1.1.11 | BBBOND_0400920-t26_1-p1 or BBBOND_0402510-t26_1-p1 | -

Genes: BBBOND_0404330-t26_1-p1, BBBOND_0202610-t26_1-p1, BBBOND_0402230-t26_1-p1, BBBOND_0405360-t26_1-p1, BBBOND_0200990-t26_1-p1, BBBOND_0211630-t26_1-p1, BBBOND_0305510-t26_1-p1, BBBOND_0307430-t26_1-p1, BBBOND_0306130-t26_1-p1, BBBOND_0313290-t26_1-p1, BBBOND_0206520-t26_1-p1, BBBOND_0307230-t26_1-p1, BBBOND_0404450-t26_1-p1, BBBOND_0207070-t26_1-p1, BBBOND_0401560-t26_1-p1, BBBOND_0105550-t26_1-p1, BBBOND_0304170-t26_1-p1, BBBOND_0312210-t26_1-p1, BBBOND_0100960-t26_1-p1, BBBOND_0107080-t26_1-p1, BBBOND_0307760-t26_1-p1, BBBOND_0313520-t26_1-p1, BBBOND_0208080-t26_1-p1, BBBOND_0309480-t26_1-p1, BBBOND_0402730-t26_1-p1, BBBOND_0104500-t26_1-p1, BBBOND_0307550-t26_1-p1, BBBOND_0101000-t26_1-p1, BBBOND_0402460-t26_1-p1, BBBOND_0400920-t26_1-p1, BBBOND_0402510-t26_1-p1, BBBOND_0108700-t26_1-p1, BBBOND_0202210-t26_1-p1

Subsystem: tRNA charging